Benzoate degradation in Psychrobacter sp.
Subsystem of Psychrobacter_sp__S40_bc35__testmultiplegenomes_RAST_fbamodel_SEED_model (TheMEMOLab/SalmonMicrobialGenomeAtlas_SMGA), a genome-scale metabolic model of Psychrobacter sp.. It holds 3 reactions and 4 genes.
The model file names no subsystems; reactions are grouped by the subsystem or pathway that their identifiers have in BiGG, VMH, KEGG or MetaCyc, so a group may be only a fragment of its pathway.

reaction | equation | compartment | EC | gene rule | PMID
rxn02483_c0: 4-Carboxymuconolactone carboxy-lyase | H+ + 4-Carboxymuconolactone → CO2 + 3-oxoadipate-enol-lactone | cytosol_0 | 4.1.1.44 | Psychrobacter_sp._S40_bc35__testmultiplegenomes.RAST.CDS.2087 | -
rxn02144_c0: 4-Carboxymethylbut-3-en-4-olide enol-lactonohydrolase | H2O + 3-oxoadipate-enol-lactone → H+ + 3-Oxoadipate | cytosol_0 | 3.1.1.24 | Psychrobacter_sp._S40_bc35__testmultiplegenomes.RAST.CDS.2093 | -
rxn02143_c0: Succinyl-CoA:3-oxoadipate CoA-transferase | 5 H+ + Succinyl-CoA + 3-Oxoadipate ⇌ Succinate + 3-Oxoadipyl-CoA | cytosol_0 | 2.8.3.6 | Psychrobacter_sp._S40_bc35__testmultiplegenomes.RAST.CDS.2977 or Psychrobacter_sp._S40_bc35__testmultiplegenomes.RAST.CDS.2978 | -

Genes: Psychrobacter_sp._S40_bc35__testmultiplegenomes.RAST.CDS.2977, Psychrobacter_sp._S40_bc35__testmultiplegenomes.RAST.CDS.2978, Psychrobacter_sp._S40_bc35__testmultiplegenomes.RAST.CDS.2087, Psychrobacter_sp._S40_bc35__testmultiplegenomes.RAST.CDS.2093